One subsystem of iCN718 strain model 470.2911, a genome-scale metabolic model of Acinetobacter baumannii strain 470.2911: 17 reactions and 38 genes.

- 5-Carboxymethyl-2-hydroxymuconate → 5-Carboxy-2-oxohept-3-enedioate in the cytosol. 5 carboxymethyl 2 hydroxymuconate delta isomerase (EC 5.3.3.10), encoded by ABAYE1465.
- 4 Maleylacetoacetate C8H6O6 → 4 Fumarylacetoacetate C8H6O6 in the cytosol. Maleylacetoacetate isomerase (EC 5.2.1.2), encoded by ABAYE0067.
- 4 Fumarylacetoacetate C8H6O6 + H2O ⇌ Acetoacetate + Fumarate + H+ in the cytosol. Fumarylacetoacetase (EC 3.7.1.2), encoded by ABAYE0068.
- 3,4-Dihydroxymandelaldehyde + H+ + NADH ⇌ 3,4-Dihydroxyphenylethyleneglycol + NAD+ in the cytosol. 3,4-Dihydroxyphenylethyleneglycol NAD+ oxidoreductase (EC 1.1.1.1), encoded by ABAYE0763 or ABAYE1463 or ABAYE1522 or ABAYE1861 or p2ABAYE0004 or p3ABAYE0020 or p3ABAYE0024.
- 2-Oxoglutarate + L-Tyrosine ⇌ 3-(4-Hydroxyphenyl)pyruvate + L-Glutamate in the cytosol. Tyrosine transaminase (EC 2.6.1.1, 2.6.1.5, 2.6.1.57), encoded by ABAYE3130 or ABAYE3795 or ABAYE0951.
- 3-(4-Hydroxyphenyl)pyruvate + O2 → CO2 + Homogentisate in the cytosol. 4 Hydroxyphenylpyruvateoxygen oxidoreductase (EC 1.13.11.27), encoded by ABAYE0064.
- Homogentisate + NADPH + O2 ⇌ CO2 + Genald + NADP+ in the cytosol. HGENT, no gene assigned.
- NADH + O2 + Tyramine ⇌ Dopamine + NAD+ in the cytosol. FBFM2, encoded by ABAYE0129 or ABAYE0435 or ABAYE2606 or ABAYE2614.
- Dopamine + O2 ⇌ 3,4-Dihydroxyphenylacetaldehyde + Hydrogen peroxide + Ammonium in the cytosol. CAOPT3, encoded by tynA.
- 2-L-Carboxy-2,3-dihydroindole-5,6-quinone + H+ ⇌ CO2 + Dopamine in the cytosol. DPCHR, encoded by ABAYE1027.
- CO2 + Dopamine ⇌ Dhi562 in the cytosol. DHI56, no gene assigned.
- 4-Hydroxyphenylacetaldehyde + NADPH + O2 ⇌ S)-4-Hydroxymandelonitrile + NADP+ in the cytosol. FBFM3, encoded by ABAYE0129 or ABAYE0435 or ABAYE2606 or ABAYE2614.
- H2O + H+ + 3-hydroxyphenylacetate + NADH + O2 ⇌ 3-4-Dihydroxyphenylacetate + NAD+ in the cytosol. FLAVO2, encoded by ABAYE3078.
- 4-Hydroxyphenylacetate + H+ + NADH + O2 ⇌ 3-4-Dihydroxyphenylacetate + H2O + NAD+ in the cytosol. 4 hydroxyphenylacetate 3 monooxygenase nadh (EC 1.14.14.9), encoded by ABAYE3078.
- O2 + Tyramine ⇌ 4-Hydroxyphenylacetate + Hydrogen peroxide + Ammonium in the cytosol. CAOPT2, encoded by tynA.
- N-methyltyraminium + S-Adenosyl-L-methionine ⇌ Hordenine + S-Adenosyl-L-homocysteine in the cytosol. OMP, encoded by ABAYE0624 or ABAYE2481 or ABAYE2566 or ABAYE2771 or ABAYE2871.
- Glycine + 4 Hydroxyphenylacetyl CoA C29H42N7O18P3S ⇌ CoA + 4-Hydroxyphenylacetylglycine in the cytosol. BKCT, encoded by ABAYE0497 or ABAYE0625 or ABAYE1513 or ABAYE1675 or ABAYE1715 or ABAYE2153 or ABAYE2367 or ABAYE2457 or ABAYE2483 or ABAYE3572 or ABAYE3588 or ABAYE3697.

Subsystem: Tyrosine metabolism